bin_003 (David-Lee86/min-com-choc): N10-formyl-tetrahydrofolate biosynthesis
Organism: an organism or community that the file does not name
9 reactions and 8 genes.

reaction | equation | compartment | EC | gene rule | PMID
5-Formyltetrahydrofolate cyclo-ligase (ADP-forming) | a (6S)-5-formyltetrahydrofolate + ATP => a 5,10-methenyltetrahydrofolate + ADP + phosphate | cytosol | - | bin_003_contig6_147841_148404_- | -
5,10-Methenyltetrahydrofolate 5-hydrolase(decyclizing) | a 5,10-methenyltetrahydrofolate + H2O <=> an N10-formyltetrahydrofolate + H+ | cytosol | - | bin_003_contig10_256584_257450_+ | -
5,10-methylenetetrahydrofolate:NADP+ oxidoreductase | a 5,10-methylenetetrahydrofolate + NADP+ <=> a 5,10-methenyltetrahydrofolate + NADPH | cytosol | - | bin_003_contig10_256584_257450_+ | -
5,10-Methylenetetrahydrofolate:dUMP C-methyltransferase | a 5,10-methylenetetrahydrofolate + dUMP => dTMP + a 7,8-dihydrofolate | cytosol | - | (bin_003_contig7_4287_4904_-) or (bin_003_contig6_220328_221122_+) | -
5,6,7,8-Tetrahydrofolate:NADP+ oxidoreductase | a 7,8-dihydrofolate + NADPH + H+ => a tetrahydrofolate + NADP+ | cytosol | - | bin_003_contig4_30041_30520_+ | -
glycine synthase | glycine + a tetrahydrofolate + NAD+ => a 5,10-methylenetetrahydrofolate + ammonium + CO2 + NADH | cytosol | - | - | -
RXN-22438 | a 5,10-methylenetetrahydrofolate + NADH + H+ => a 5-methyltetrahydrofolate + NAD+ | cytosol | - | - | -
5-Methyltetrahydrofolate:L-homocysteine S-methyltransferase | L-homocysteine + a 5-methyltetrahydrofolate => L-methionine + a tetrahydrofolate | cytosol | - | (bin_003_contig5_393798_397529_-) or (bin_003_contig7_24182_26452_-) | -
5,10-Methylenetetrahydrofolate:glycine hydroxymethyltransferase | L-serine + a tetrahydrofolate <=> glycine + a 5,10-methylenetetrahydrofolate + H2O | cytosol | - | bin_003_contig1_93495_94748_+ | -